One subsystem of Lactobacillus helveticus CNRZ32 (Tjmoutinho/Lactobacillus), a genome-scale metabolic model of Lactobacillus helveticus CNRZ32: 4 reactions and 2 genes.
The model file names no subsystems; reactions are grouped by the subsystem or pathway that their identifiers have in BiGG, VMH, KEGG or MetaCyc, so a group may be only a fragment of its pathway.

- 2-Oxoglutarate + L-Isoleucine ⇌ L-Glutamate + 3MOP in the cytosol. L-Isoleucine:2-oxoglutarate aminotransferase (EC 2.6.1.42), encoded by 326425_._4_._peg_._1748.
- 2-Oxoglutarate + L-Valine ⇌ L-Glutamate + 3-Methyl-2-oxobutanoate in the cytosol. L-Valine:2-oxoglutarate aminotransferase (EC 2.6.1.42, 2.6.1.6), encoded by 326425_._4_._peg_._1748.
- 2-Oxoglutarate + L-Leucine ⇌ L-Glutamate + 4MOP in the cytosol. L-Leucine:2-oxoglutarate aminotransferase (EC 2.6.1.42, 2.6.1.6, 2.6.1.67), encoded by 326425_._4_._peg_._1748.
- Acetyl-CoA + Propionyl-CoA ⇌ CoA + 2-Methylacetoacetyl-CoA in the cytosol. acetyl-CoA:propanoyl-CoA 2-C-acetyltransferase (EC 2.3.1.16, 2.3.1.9), encoded by 326425_._4_._peg_._759.

Genes: 326425_._4_._peg_._1748, 326425_._4_._peg_._759

Subsystem: Valine, leucine and isoleucine degradation